One subsystem of AGORA2 Escherichia coli KTE6, a genome-scale metabolic model of Escherichia coli KTE6, version 2.01: 15 reactions and 21 genes.

reaction | equation | compartment | EC | gene rule | PMID
S-Alkyl-L-cysteine S-oxide alkyl-sulfenate-lyase | S-Alkyl-L-cysteine S-oxide ⇌ 2-aminoacrylic acid + Alkyl sulfenate | cytosol | - | WCG_RS21340 | -
Adenosine phosphosulfate reductase (Menaquinol) | Menaquinol 8 + Phosphoadenosine phosphosulfate → 2 H+ + Menaquinone 8 + adenosine 3,5-bismonophosphate(4-) + Sulfite | cytosol | 1.8.4.8 | 1169327.3.277_12.peg | -
3-Phosphoadenylylsulfate:triglucosyl-1-O-alkyl-2-O-acylglycerol 6-sulfotransferase | alpha-D-Glucosyl-1,6-alpha-D-glucosyl-1,6-alpha-D-glucosyl-1,3-1-O- alkyl-2-O-acylglycerol + Phosphoadenosine phosphosulfate ⇌ 6-Sulfo-alpha-D-glucosyl-1,6-alpha-D-glucosyl-1,6-alpha-D-glucosyl- 1,3-1-O-alkyl-2-O-acylglycerol + H+ + adenosine 3,5-bismonophosphate(4-) | cytosol | - | WP_000459860.1 | -
sulfite reductase (NADPH2) | 5 H+ + 3 NADPH + Sulfite → 3 H2O + Hydrogen sulfide + 3 NADP+ | cytosol | 1.8.1.2 | 1169327.3.278_14.peg or 1169327.3.279_15.peg | -
Thiosulfate thiol sulfurtransferase | 2 Reduced glutathione + thiosulfate(2-) ⇌ Oxidized glutathione + Hydrogen sulfide + Sulfite | cytosol | - | WP_000144583.1 | -
Thiosulfate Sulfurtransferase | hydrogen cyanide + thiosulfate(2-) ⇌ H+ + Sulfite + thiocyanate | cytosol | 2.8.1.1 | WCG_RS19285 | -
thiol-containing-reductant:hydroperoxide oxidoreductase | 2 Aryl thiol + Hydroperoxide ⇌ H2O + alcohol + Oxidized thiol-containing reductant (R-S-S-R) | cytosol | - | WP_001068682.1 | -
2-mercaptoethanesulfonate,acetoacetate:NADP+ oxidoreductase | Acetoacetate + Coenzyme M + NADP+ ⇌ CO2 + NADPH + 2-(2-Oxopropylthio)ethanesulfonate | cytosol | - | WP_001385255.1 | -
S-Methyl-3-phospho-1-thio-D-glycerate phosphohydrolase | H2O + S-Methyl-3-phospho-1-thio-D-glycerate ⇌ H+ + S-Methyl-1-thio-D-glycerate + phosphate | cytosol | - | WP_001031711.1 or WCG_RS19480 | -
Sulfoacetaldehyde acetyltransferase | phosphate + Sulfoacetaldehyde → Acetyl phosphate + H+ + Sulfite | cytosol | 2.3.3.15 | WP_001285906.1 or WCG_RS12155 | -
Sulfate adenyltransferase | ATP + GTP + H2O + sulfate → 5-adenylyl sulfate(2-) + GDP + phosphate + Diphosphate | cytosol | 2.7.7.4 | WCG_RS23145 and (WP_000372392.1 or WCG_RS23140) | -
Taurine dioxygenase | 2-Oxoglutarate + O2 + Taurine → Aminoacetaldehyde + CO2 + H+ + Sulfite + Succinate | cytosol | 1.14.11.17 | WCG_RS12035 | -
FMN-dependent monooxygenase taurine | Reduced FMN + O2 + Taurine → Aminoacetaldehyde + FMN + H2O + H+ + Sulfite | cytosol | - | WCG_RS08800 or WP_000055987.1 | -
AMP,sulfite:thioredoxin-disulfide oxidoreductase(adenosine-5-phosphosulfate-forming) | H2O + Phosphoadenosine phosphosulfate + Reduced thioredoxin → AMP + 2 H+ + phosphate + Sulfite + Oxidized thioredoxin | cytosol | 1.8.4.10 | WCG_RS23125 and unknown gene | -
Thioredoxin reductase (EC 1.8.1.9) | H+ + NADPH + Oxidized thioredoxin ⇌ NADP+ + Reduced thioredoxin | cytosol | 1.8.1.9 | WCG_RS09485 | -

Genes: WCG_RS21340, 1169327.3.277_12.peg, WP_001068682.1, WP_001385255.1, WP_001031711.1, WCG_RS19480, WCG_RS23125, WP_001285906.1, WCG_RS12155, WCG_RS23145, WP_000372392.1, WCG_RS23140, 1169327.3.278_14.peg, 1169327.3.279_15.peg, WCG_RS12035, WCG_RS08800, WP_000055987.1, WP_000459860.1, WCG_RS19285, WCG_RS09485, WP_000144583.1

Subsystem: Sulfur metabolism